Lactobacillus plantarum strain PS128 (Tjmoutinho/Lactobacillus): Inositol phosphate metabolism
Organism: Lactiplantibacillus plantarum
3 reactions and 2 genes.
The model file names no subsystems; reactions are grouped by the subsystem or pathway that their identifiers have in BiGG, VMH, KEGG or MetaCyc, so a group may be only a fragment of its pathway.

1. 1D-myo-Inositol 1-phosphate phosphohydrolase (rxn00881_c), EC 3.1.3.25
   H2O + Inositol 1-phosphate -> Phosphate + L-Inositol  (cytosol)
   Genes: 1590_._148_._peg_._212

2. 1D-myo-Inositol 4-phosphate phosphohydrolase (rxn00882_c), EC 3.1.3.25
   H2O + Inositol 4-phosphate -> Phosphate + L-Inositol  (cytosol)
   Genes: 1590_._148_._peg_._212

3. 2,4,6/3,5-Pentahydroxycyclohexanone hydro-lyase (rxn02007_c), EC 4.2.1.44
   2-Inosose -> H2O + DKDI  (cytosol)
   Genes: 1590_._148_._peg_._2096